A KEGG organism pathway
Organism: Acinetobacter baumannii ZW85-1 (Prokaryotes > Bacteria > other Gammaproteobacteria > Acinetobacter)
The steps and any description are KEGG's general ones. This genome's genes are matched to them by orthology.

Reactions
* L-Glutamate => L-Glutamyl 5-phosphate. ATP + L-Glutamate <=> ADP + L-Glutamyl 5-phosphate (R00239, EC 2.7.2.11). Catalysed by glutamate 5-kinase: P795_4460.
* L-Glutamyl 5-phosphate => L-Glutamate 5-semialdehyde. L-Glutamate 5-semialdehyde + Orthophosphate + NADP+ <=> L-Glutamyl 5-phosphate + NADPH + H+ (R03313, EC 1.2.1.41). Catalysed by glutamate-5-semialdehyde dehydrogenase: P795_14840.

This pathway is Carbapenem biosynthesis - Acinetobacter baumannii ZW85-1.
KEGG pathway abaz00332
Class: Metabolism > Biosynthesis of other secondary metabolites

Carbapenems are broad-spectrum beta-lactam antibiotics, which are often considered as the antibiotics of last resort. A naturally occurring carbapenem, thienamycin, was first discovered in Streptomyces cattleya. This diagram shows how a simple carbapenem, carbapenem-3-carboxylate, is synthesized from malonyl-CoA and pyrroline-5-carboxylate. For structurally complex carbapenems, such as thienamycin, olivanic acid, epi-thienamycin and carbapenems of the OA-6129 group, uncertainty remains about the mechanism and timing for the inversion of the C-5 carbapenam bridgehead, the desaturation of the C-2/C-3 bond and the attachment of the C-2 and C-6 side chains.
